Pathway: Valine, leucine and isoleucine degradation - Campylobacter jejuni subsp. jejuni ICDCCJ07001
KEGG pathway cjn00280
Organism: Campylobacter jejuni subsp. jejuni ICDCCJ07001 (Prokaryotes > Bacteria > Campylobacterota > Campylobacter)
Genes are placed on KEGG's reference pathway by orthology. The organism may not use every step.
Class: Metabolism > Amino acid metabolism

[Reactions]
- L-Leucine <=> 4-Methyl-2-oxopentanoate. L-Leucine + 2-Oxoglutarate <=> 4-Methyl-2-oxopentanoate + L-Glutamate (R01090, EC 2.6.1.42). Catalysed by branched-chain amino acid aminotransferase: ICDCCJ07001_247.
- L-Valine <=> 3-Methyl-2-oxobutanoic acid. L-Valine + 2-Oxoglutarate <=> 3-Methyl-2-oxobutanoic acid + L-Glutamate (R01214, EC 2.6.1.42). Catalysed by branched-chain amino acid aminotransferase: ICDCCJ07001_247.
- L-Isoleucine <=> (S)-3-Methyl-2-oxopentanoic acid. L-Isoleucine + 2-Oxoglutarate <=> (S)-3-Methyl-2-oxopentanoic acid + L-Glutamate (R02199, EC 2.6.1.42). Catalysed by branched-chain amino acid aminotransferase: ICDCCJ07001_247.
